Vitamin B6 metabolism in an organism or community that the file does not name
Subsystem of SRR9222117.asm1 (Gibbons-Lab/2021_microbiome_course_data), a genome-scale metabolic model of an organism or community that the file does not name. It holds 3 reactions and 1 gene.
The model file names no subsystems; reactions are grouped by the subsystem or pathway that their identifiers have in BiGG, VMH, KEGG or MetaCyc, so a group may be only a fragment of its pathway.

reaction | equation | compartment | EC | gene rule | PMID
P52O | 2-Oxoglutarate + Pyridoxamine 5'-phosphate -> D-Glutamate + Pyridoxal 5'-phosphate | cytosol | - | - | -
Pyridoxine oxidase | O2 + Pyridoxine -> Hydrogen peroxide + Pyridoxal | cytosol | 1.1.3.12, 1.4.3.5 | - | -
Pyridoxine:NADP+ 4-oxidoreductase | H+ + Nicotinamide adenine dinucleotide phosphate - reduced + Pyridoxal -> Nicotinamide adenine dinucleotide phosphate + Pyridoxine | cytosol | 1.1.1.65 | k141_23_88 | -